Path2Models BMID000000141005: Porphyrin and chlorophyll metabolism
Organism: Pseudoxanthomonas spadix (strain BD-a59)
20 reactions and 27 genes.
The model assigns no subsystems; reactions are grouped by the KEGG pathway of their KEGG reaction, so a group may be only a fragment of its pathway. Arrows are two-way because the pipeline did not curate directions.

reaction | equation | compartment | EC | gene rule | PMID
protoheme IX farnesyltransferase | H2O + heme b + Farnesyl diphosphate <-> diphosphate(3-) + ferroheme o | intracellular | 2.5.1.- | DSC_15305 or MetaCyc_GH5V_2901_MONOMER | -
R07412 | ferroheme o <-> heme a | intracellular | - | DSC_15310 | -
L-glutamate:tRNA(Glu) ligase (AMP-forming) | ATP + L-glutamate + tRNA(Glu) <-> diphosphate(3-) + AMP + L-glutamyl-tRNA(Glu) | intracellular | 6.1.1.17, 6.1.1.24 | DSC_12535 or MetaCyc_GH5V_2341_MONOMER | -
L-glutamate-semialdehyde: NADP+ oxidoreductase(L-glutamyl-tRNA(Glu)-forming) | H(+) + NADPH + L-glutamyl-tRNA(Glu) <-> (S)-4-amino-5-oxopentanoic acid zwitterion + NADP(+) + tRNA(Glu) | intracellular | 1.2.1.70 | DSC_12935 or MetaCyc_GH5V_2426_MONOMER | -
(S)-4-Amino-5-oxopentanoate 4,5-aminomutase | 5-aminolevulinate <-> (S)-4-amino-5-oxopentanoic acid zwitterion | intracellular | 5.4.3.8 | DSC_03450 or MetaCyc_GH5V_494_MONOMER | -
protoheme ferro-lyase (protoporphyrin-forming) | 2 H(+) + heme b <-> Fe(2+) + Protoporphyrin | intracellular | 4.99.1.1 | DSC_01460 or MetaCyc_GH5V_95_MONOMER | -
S-Adenosyl-L-methionine:uroporphyrin-III C-methyltransferase | H(+) + 2 H(+) + siroheme <-> Fe(2+) + sirohydrochlorin | intracellular | 4.99.1.4 | DSC_03540 or MetaCyc_GH5V_512_MONOMER | -
S-Adenosyl-L-methionine:uroporphyrin-III C-methyltransferase | H(+) + NADH(2-) + sirohydrochlorin <-> NAD(+) + dihydrosirohydrochlorin | intracellular | 1.3.1.76, 2.1.1.107 | DSC_03540 | -
S-adenosyl-L-methionine:uroporphyrin-III C-methyltransferase | H(+) + 2 S-adenosyl-L-homocysteine + dihydrosirohydrochlorin <-> 2 S-adenosyl-L-methionine + uroporphyrinogen III(8-) | intracellular | 2.1.1.107 | DSC_02100 or DSC_03540 | -
coproporphyrinogen-III:S-adenosyl-L-methionine oxidoreductase(decarboxylating) | 2 CO(2) + 2 5'-deoxyadenosine + protoporphyrinogen(2-) + 2 L-methionine zwitterion <-> 2 S-adenosyl-L-methionine + coproporphyrinogen III(4-) | intracellular | 1.3.99.22 | DSC_13505 or DSC_00475 or MetaCyc_GH5V_3094_MONOMER | -
Coproporphyrinogen:oxygen oxidoreductase(decarboxylating) | 2 H(+) + dioxygen + coproporphyrinogen III(4-) <-> 2 CO(2) + 2 H2O + protoporphyrinogen(2-) | intracellular | 1.3.3.3 | DSC_00475 or DSC_13505 or MetaCyc_GH5V_3094_MONOMER | -
Uroporphyrinogen-III carboxy-lyase | 4 H(+) + uroporphyrinogen III(8-) <-> 4 CO(2) + coproporphyrinogen III(4-) | intracellular | 4.1.1.37 | DSC_13310 or MetaCyc_GH5V_2501_MONOMER | -
Uroporphyrinogen I carboxy-lyase | 4 H(+) + uroporphyrinogen I <-> 4 CO(2) + coproporphyrinogen I | intracellular | 4.1.1.37 | DSC_13310 or MetaCyc_GH5V_2501_MONOMER | -
protoporphyrinogen-IX:oxygen oxidoreductase | 3 hydrogen peroxide + Protoporphyrin <-> protoporphyrinogen(2-) + 3 dioxygen | intracellular | 1.3.3.4 | - | -
Hydroxymethylbilane hydro-lyase(cyclizing) | H2O + uroporphyrinogen III(8-) <-> preuroporphyrinogen(8-) | intracellular | 4.2.1.75 | DSC_02105 | -
porphobilinogen:(4-[2-carboxyethyl]-3-[carboxymethyl]pyrrol-2-yl)methyltransferase (hydrolysing) | H2O + 4 porphobilinogen(1-) <-> 4 NH4(+) + preuroporphyrinogen(8-) | intracellular | 2.5.1.61, 4.2.1.24, 4.3.1.8 | DSC_03485 | -
5-aminolevulinate hydro-lyase (adding 5-aminolevulinate and cyclizing; porphobilinogen-forming) | H(+) + 2 H2O + porphobilinogen(1-) <-> 2 5-aminolevulinate | intracellular | 4.2.1.24 | DSC_01820 or MetaCyc_GH5V_167_MONOMER | -
ATP:cob(I)yrinic acid-a,c-diamide Cobeta-adenosyltransferase | H(+) + ATP + Cob(I)yrinate a,c diamide <-> adenosylcob(III)yrinate a,c-diamide + triphosphate(4-) | intracellular | 2.5.1.17 | DSC_05460 | -
ATP:cobinamide Cobeta-adenosyltransferase | H(+) + cob(I)inamide + ATP <-> triphosphate(4-) + adenosylcobinamide | intracellular | 2.5.1.17 | DSC_05460 | -
R05224 | 2 H2O + 2 ATP + 2 L-glutamine zwitterion + hydrogenobyrinate <-> 2 H(+) + 2 ADP + 2 L-glutamate + 2 phosphate + hydrogenobyrinate a,c-diamide | intracellular | 6.3.5.9 | MetaCyc_GH5V_417_MONOMER or MetaCyc_GH5V_664_MONOMER or MetaCyc_GH5V_1838_MONOMER | -